De Novo Triacylglycerol Biosynthesis TG(20:0/14:0/18:3(9Z,12Z,15Z)) (SMP0152565)

Organism: Bos taurus
Category: Metabolite Pathway / Metabolic
Propagated by homology from SMP0018880

Description
A triglyceride (TG, triacylglycerol, TAG, or triacylglyceride) is an ester derived from glycerol and three fatty acids. Triglycerides are the main constituents of body fat in humans and other animals, as well as vegetable fat. They are also present in the blood to enable the bidirectional transference of adipose fat and blood glucose from the liver, and are a major component of human skin oils. (Wikipedia) De novo biosynthesis of triglycerides is also known as the phosphatidic acid pathway, and it is mainly associated with the liver and adipose tissue. All membrane-localized enzymes are coloured dark green in the image. First, dihydroxyacetone phosphate (or glycerone phosphate) from glycolysis is used by the cytosolic enzyme glycerol-3-phosphate dehydrogenase [NAD(+)] to synthesize sn-glycerol 3-phosphate. Second, the mitochondrial outer membrane enzyme glycerol-3-phosphate acyltransferase esterifies an acyl-group to the sn-1 position of sn-glycerol 3-phosphate to form 1-acyl-sn-glycerol 3-phosphate (lysophosphatidic acid or LPA). The next three steps are localized to the endoplasmic reticulum membrane. The enzyme 1-acyl-sn-glycerol-3-phosphate acyltransferase converts LPA into phosphatidic acid (1,2-diacyl-sn-glycerol 3-phosphate) by esterifying an acyl-group to the sn-2 position of the glycerol backbone. Next, magnesium-dependent phosphatidate phosphatase catalyzes the conversion of phosphatidic acid into diacylglycerol. Last, the enzyme diacylglycerol O-acyltransferase synthesizes triacylglycerol from diacylglycerol and a fatty acyl-CoA.

Proteins
Glycerol-3-phosphate dehydrogenase [NAD(+)], cytoplasmic (GPD1, Q5EA88)

Metabolites
Coenzyme A; DG(20:0/14:0/0:0); Dihydroxyacetone phosphate; Eicosanoyl-CoA; Glycerol 3-phosphate; Hydrogen Ion; LysoPA(20:0/0:0); NAD; NADH; PA(20:0/14:0); Phosphate; Tetradecanoyl-CoA ; TG(20:0/14:0/18:3(9Z,12Z,15Z)); Water; α-Linolenoyl-CoA

Reactions among these elements
1. Dihydroxyacetone phosphate + NADH => Glycerol 3-phosphate + NAD; catalysed by Glycerol-3-phosphate dehydrogenase [NAD(+)], cytoplasmic (GPD1)
2. Eicosanoyl-CoA + Glycerol 3-phosphate => Coenzyme A + LysoPA(20:0/0:0); catalysed by Glycerol-3-phosphate acyltransferase (GNPAT)
3. LysoPA(20:0/0:0) + Tetradecanoyl-CoA  => Coenzyme A + PA(20:0/14:0); catalysed by 1-Acyl-sn-glycerol-3-phosphate acyltransferase (AGPAT1)
4. PA(20:0/14:0) + Water => DG(20:0/14:0/0:0) + Phosphate; catalysed by Phosphatidate phosphatase
5. DG(20:0/14:0/0:0) + α-Linolenoyl-CoA => TG(20:0/14:0/18:3(9Z,12Z,15Z)) + Coenzyme A; catalysed by Diacylglycerol O-acyltransferase

References
PMID 16305752, PMID 16276094, PMID 11860120, PMID 19393038, PMID 11827942, PMID 12077321